Model Exported from COBRA Toolbox (emilpaulitz/PCM): MetaCyc:tetrahydrofolate biosynthesis II
Organism: an organism or community that the file does not name
3 reactions and 5 genes.

reaction | equation | compartment | EC | gene rule | PMID
chorismate:L-glutamine aminotransferase; 2.6.1.85 | Glutamine + H+, proton + Chorismate + 10.8698 prot_G00586 => Glutamate + 4-Amino-4-deoxychorismate | chloroplast | 2.6.1.85 | ATKyr_1_2G29550 | -
4-amino-4-deoxychorismate pyruvate-lyase; 4.1.3.38 | 4-Amino-4-deoxychorismate + 1.44073 prot_G00589 + 1.3508 prot_G00938 + 0.624061 prot_G01555 => Pyruvate + H+, proton + 4-Aminobenzoate; p-ABA | chloroplast | 4.1.3.38 | ATKyr_1_2G30290 and ATKyr_1_3G51030 and ATKyr_1_5G56670 | -
4-amino-4-deoxychorismate pyruvate-lyase; 4.1.3.38 | 4-Amino-4-deoxychorismate + 1.44073 prot_G00589 + 0.624061 prot_G01555 + 1.63162 prot_P32068 => Pyruvate + H+, proton + 4-Aminobenzoate; p-ABA | chloroplast | 4.1.3.38 | ATKyr_1_2G30290 and ATKyr_1_5G56670 and At5g05730 | -

Genes: ATKyr_1_2G29550, ATKyr_1_2G30290, ATKyr_1_3G51030, ATKyr_1_5G56670, At5g05730